Reactions with no subsystem in an organism or community that the file does not name (part 9 of 12)
Subsystem of The Consensus Genome-Scale Metabolic Model of Yeast (hongzhonglu/digital_cell_course), a genome-scale metabolic model of an organism or community that the file does not name. It holds 1869 reactions and 389 genes.

- 1-acylglycerophosphoethanolamine (18:1) [endoplasmic reticulum membrane] ⇌ 1-acylglycerophosphoethanolamine (18:1) [lipid particle]. 1-acylglycerophosphoethanolamine (18:1) transport, ER membrane-lipid particle, no gene assigned.
- phosphatidate (1-16:0, 2-18:1) [lipid particle] ⇌ phosphatidate (1-16:0, 2-18:1) [endoplasmic reticulum membrane]. phosphatidate (1-16:0, 2-18:1) transport, lipid particle-ER membrane, no gene assigned.
- phosphatidate (1-16:0, 2-18:1) [endoplasmic reticulum membrane] ⇌ phosphatidate (1-16:0, 2-18:1) [mitochondrial membrane]. phosphatidate (1-16:0, 2-18:1) transport, ER membrane-mitochondrial membrane, no gene assigned.
- phosphatidate (1-16:0, 2-18:1) [endoplasmic reticulum membrane] ⇌ phosphatidate (1-16:0, 2-18:1) [Golgi membrane]. phosphatidate (1-16:0, 2-18:1) transport, ER membrane-Golgi membrane, no gene assigned.
- H2O + phosphatidate (1-16:0, 2-18:1) → phosphate + diglyceride (1-16:0, 2-18:1) in the Golgi membrane. PA phosphatase (1-16:0, 2-18:1), Golgi membrane (EC 3.1.3.-, 3.1.3.4), encoded by COBRAProtein229 [LPP1]. PMID 22345606.
- phosphatidate (1-16:0, 2-18:1) + ATP ⇌ ADP + 1,2-diacylglycerol 3-diphosphate (1-16:0, 2-18:1) in the Golgi membrane. PA kinase (1-16:0, 2-18:1), Golgi membrane, no gene assigned.
- H2O + 1,2-diacylglycerol 3-diphosphate (1-16:0, 2-18:1) → phosphate + phosphatidate (1-16:0, 2-18:1) + H+ in the Golgi membrane. DGPP phosphatase (1-16:0, 2-18:1), Golgi membrane (EC 3.1.3.-, 3.1.3.4), encoded by COBRAProtein229 [LPP1]. PMID 22345606.
- phosphatidate (1-16:0, 2-18:1) [endoplasmic reticulum membrane] ⇌ phosphatidate (1-16:0, 2-18:1) [vacuolar membrane]. phosphatidate (1-16:0, 2-18:1) transport, ER membrane-vacuolar membrane, no gene assigned.
- phosphatidate (1-16:0, 2-18:1) + ATP ⇌ ADP + 1,2-diacylglycerol 3-diphosphate (1-16:0, 2-18:1) in the vacuolar membrane. PA kinase (1-16:0, 2-18:1), vacuolar membrane, no gene assigned.
- phosphatidate (1-16:0, 2-18:1) [cell envelope] ⇌ phosphatidate (1-16:0, 2-18:1) [endoplasmic reticulum membrane]. phosphatidate (1-16:0, 2-18:1) transport, cell envelope-ER membrane, no gene assigned.
- phosphatidate (1-16:0, 2-18:1) [endoplasmic reticulum membrane] → 0.67494 phosphatidate backbone [endoplasmic reticulum membrane] + 0.256429 C16:0 chain [cytoplasm] + 0.282467 C18:1 chain [cytoplasm]. phosphatidate (1-16:0, 2-18:1) [endoplasmic reticulum membrane] SLIME rxn, no gene assigned. pseudo-reaction part of the SLIMEr formalism (PR #112); units in mg/gDWh
- phosphatidate backbone [endoplasmic reticulum membrane] → phosphatidate backbone [cytoplasm]. phosphatidate transport, no gene assigned. pseudo-reaction part of the SLIMEr formalism (PR #112); units in mg/gDWh
- phosphatidate (1-16:1, 2-18:1) [lipid particle] ⇌ phosphatidate (1-16:1, 2-18:1) [endoplasmic reticulum membrane]. phosphatidate (1-16:1, 2-18:1) transport, lipid particle-ER membrane, no gene assigned.
- phosphatidate (1-16:1, 2-18:1) [endoplasmic reticulum membrane] ⇌ phosphatidate (1-16:1, 2-18:1) [mitochondrial membrane]. phosphatidate (1-16:1, 2-18:1) transport, ER membrane-mitochondrial membrane, no gene assigned.
- phosphatidate (1-16:1, 2-18:1) [endoplasmic reticulum membrane] ⇌ phosphatidate (1-16:1, 2-18:1) [Golgi membrane]. phosphatidate (1-16:1, 2-18:1) transport, ER membrane-Golgi membrane, no gene assigned.
- H2O + phosphatidate (1-16:1, 2-18:1) → phosphate + diglyceride (1-16:1, 2-18:1) in the Golgi membrane. PA phosphatase (1-16:1, 2-18:1), Golgi membrane (EC 3.1.3.-, 3.1.3.4), encoded by COBRAProtein229 [LPP1]. PMID 22345606.
- phosphatidate (1-16:1, 2-18:1) + ATP ⇌ ADP + 1,2-diacylglycerol 3-diphosphate (1-16:1, 2-18:1) in the Golgi membrane. PA kinase (1-16:1, 2-18:1), Golgi membrane, no gene assigned.
- H2O + 1,2-diacylglycerol 3-diphosphate (1-16:1, 2-18:1) → phosphate + phosphatidate (1-16:1, 2-18:1) + H+ in the Golgi membrane. DGPP phosphatase (1-16:1, 2-18:1), Golgi membrane (EC 3.1.3.-, 3.1.3.4), encoded by COBRAProtein229 [LPP1]. PMID 22345606.
- phosphatidate (1-16:1, 2-18:1) [endoplasmic reticulum membrane] ⇌ phosphatidate (1-16:1, 2-18:1) [vacuolar membrane]. phosphatidate (1-16:1, 2-18:1) transport, ER membrane-vacuolar membrane, no gene assigned.
- phosphatidate (1-16:1, 2-18:1) + ATP ⇌ ADP + 1,2-diacylglycerol 3-diphosphate (1-16:1, 2-18:1) in the vacuolar membrane. PA kinase (1-16:1, 2-18:1), vacuolar membrane, no gene assigned.
- phosphatidate (1-16:1, 2-18:1) [cell envelope] ⇌ phosphatidate (1-16:1, 2-18:1) [endoplasmic reticulum membrane]. phosphatidate (1-16:1, 2-18:1) transport, cell envelope-ER membrane, no gene assigned.
- phosphatidate (1-16:1, 2-18:1) [endoplasmic reticulum membrane] → 0.672924 phosphatidate backbone [endoplasmic reticulum membrane] + 0.254413 C16:1 chain [cytoplasm] + 0.282467 C18:1 chain [cytoplasm]. phosphatidate (1-16:1, 2-18:1) [endoplasmic reticulum membrane] SLIME rxn, no gene assigned. pseudo-reaction part of the SLIMEr formalism (PR #112); units in mg/gDWh
- phosphatidate (1-18:0, 2-18:1) [lipid particle] ⇌ phosphatidate (1-18:0, 2-18:1) [endoplasmic reticulum membrane]. phosphatidate (1-18:0, 2-18:1) transport, lipid particle-ER membrane, no gene assigned.
- phosphatidate (1-18:0, 2-18:1) [endoplasmic reticulum membrane] ⇌ phosphatidate (1-18:0, 2-18:1) [Golgi membrane]. phosphatidate (1-18:0, 2-18:1) transport, ER membrane-Golgi membrane, no gene assigned.
- H2O + phosphatidate (1-18:0, 2-18:1) → phosphate + diglyceride (1-18:0, 2-18:1) in the Golgi membrane. PA phosphatase (1-18:0, 2-18:1), Golgi membrane (EC 3.1.3.-, 3.1.3.4), encoded by COBRAProtein229 [LPP1]. PMID 22345606.
- phosphatidate (1-18:0, 2-18:1) + ATP ⇌ ADP + 1,2-diacylglycerol 3-diphosphate (1-18:0, 2-18:1) in the Golgi membrane. PA kinase (1-18:0, 2-18:1), Golgi membrane, no gene assigned.
- H2O + 1,2-diacylglycerol 3-diphosphate (1-18:0, 2-18:1) → phosphate + phosphatidate (1-18:0, 2-18:1) + H+ in the Golgi membrane. DGPP phosphatase (1-18:0, 2-18:1), Golgi membrane (EC 3.1.3.-, 3.1.3.4), encoded by COBRAProtein229 [LPP1]. PMID 22345606.
- phosphatidate (1-18:0, 2-18:1) [endoplasmic reticulum membrane] ⇌ phosphatidate (1-18:0, 2-18:1) [vacuolar membrane]. phosphatidate (1-18:0, 2-18:1) transport, ER membrane-vacuolar membrane, no gene assigned.
- phosphatidate (1-18:0, 2-18:1) + ATP ⇌ ADP + 1,2-diacylglycerol 3-diphosphate (1-18:0, 2-18:1) in the vacuolar membrane. PA kinase (1-18:0, 2-18:1), vacuolar membrane, no gene assigned.
- phosphatidate (1-18:0, 2-18:1) [cell envelope] ⇌ phosphatidate (1-18:0, 2-18:1) [endoplasmic reticulum membrane]. phosphatidate (1-18:0, 2-18:1) transport, cell envelope-ER membrane, no gene assigned.
- phosphatidate (1-18:0, 2-18:1) [endoplasmic reticulum membrane] → 0.702993 phosphatidate backbone [endoplasmic reticulum membrane] + 0.284483 C18:0 chain [cytoplasm] + 0.282467 C18:1 chain [cytoplasm]. phosphatidate (1-18:0, 2-18:1) [endoplasmic reticulum membrane] SLIME rxn, no gene assigned. pseudo-reaction part of the SLIMEr formalism (PR #112); units in mg/gDWh
- phosphatidate (1-18:1, 2-18:1) [lipid particle] ⇌ phosphatidate (1-18:1, 2-18:1) [endoplasmic reticulum membrane]. phosphatidate (1-18:1, 2-18:1) transport, lipid particle-ER membrane, no gene assigned.
- phosphatidate (1-18:1, 2-18:1) [endoplasmic reticulum membrane] ⇌ phosphatidate (1-18:1, 2-18:1) [Golgi membrane]. phosphatidate (1-18:1, 2-18:1) transport, ER membrane-Golgi membrane, no gene assigned.
- H2O + phosphatidate (1-18:1, 2-18:1) → phosphate + diglyceride (1-18:1, 2-18:1) in the Golgi membrane. PA phosphatase (1-18:1, 2-18:1), Golgi membrane (EC 3.1.3.-, 3.1.3.4), encoded by COBRAProtein229 [LPP1]. PMID 22345606.
- phosphatidate (1-18:1, 2-18:1) + ATP ⇌ ADP + 1,2-diacylglycerol 3-diphosphate (1-18:1, 2-18:1) in the Golgi membrane. PA kinase (1-18:1, 2-18:1), Golgi membrane, no gene assigned.
- H2O + 1,2-diacylglycerol 3-diphosphate (1-18:1, 2-18:1) → phosphate + phosphatidate (1-18:1, 2-18:1) + H+ in the Golgi membrane. DGPP phosphatase (1-18:1, 2-18:1), Golgi membrane (EC 3.1.3.-, 3.1.3.4), encoded by COBRAProtein229 [LPP1]. PMID 22345606.
- phosphatidate (1-18:1, 2-18:1) [endoplasmic reticulum membrane] ⇌ phosphatidate (1-18:1, 2-18:1) [vacuolar membrane]. phosphatidate (1-18:1, 2-18:1) transport, ER membrane-vacuolar membrane, no gene assigned.
- phosphatidate (1-18:1, 2-18:1) + ATP ⇌ ADP + 1,2-diacylglycerol 3-diphosphate (1-18:1, 2-18:1) in the vacuolar membrane. PA kinase (1-18:1, 2-18:1), vacuolar membrane, no gene assigned.
- phosphatidate (1-18:1, 2-18:1) [cell envelope] ⇌ phosphatidate (1-18:1, 2-18:1) [endoplasmic reticulum membrane]. phosphatidate (1-18:1, 2-18:1) transport, cell envelope-ER membrane, no gene assigned.
- phosphatidate (1-18:1, 2-18:1) [endoplasmic reticulum membrane] → 0.700978 phosphatidate backbone [endoplasmic reticulum membrane] + 0.564934 C18:1 chain [cytoplasm]. phosphatidate (1-18:1, 2-18:1) [endoplasmic reticulum membrane] SLIME rxn, no gene assigned. pseudo-reaction part of the SLIMEr formalism (PR #112); units in mg/gDWh
- phosphatidyl-L-serine (1-16:0, 2-16:1) [endoplasmic reticulum membrane] ⇌ phosphatidyl-L-serine (1-16:0, 2-16:1) [mitochondrial membrane]. phosphatidyl-L-serine (1-16:0, 2-16:1) transport, ER membrane-mitochondrial membrane, no gene assigned.
- phosphatidyl-L-serine (1-16:1, 2-16:1) [endoplasmic reticulum membrane] ⇌ phosphatidyl-L-serine (1-16:1, 2-16:1) [mitochondrial membrane]. phosphatidyl-L-serine (1-16:1, 2-16:1) transport, ER membrane-mitochondrial membrane, no gene assigned.
- phosphatidyl-L-serine (1-18:0, 2-16:1) [endoplasmic reticulum membrane] ⇌ phosphatidyl-L-serine (1-18:0, 2-16:1) [mitochondrial membrane]. phosphatidyl-L-serine (1-18:0, 2-16:1) transport, ER membrane-mitochondrial membrane, no gene assigned.
- phosphatidyl-L-serine (1-18:1, 2-16:1) [endoplasmic reticulum membrane] ⇌ phosphatidyl-L-serine (1-18:1, 2-16:1) [mitochondrial membrane]. phosphatidyl-L-serine (1-18:1, 2-16:1) transport, ER membrane-mitochondrial membrane, no gene assigned.
- phosphatidyl-L-serine (1-16:0, 2-18:1) [endoplasmic reticulum membrane] ⇌ phosphatidyl-L-serine (1-16:0, 2-18:1) [mitochondrial membrane]. phosphatidyl-L-serine (1-16:0, 2-18:1) transport, ER membrane-mitochondrial membrane, no gene assigned.
- phosphatidyl-L-serine (1-16:1, 2-18:1) [endoplasmic reticulum membrane] ⇌ phosphatidyl-L-serine (1-16:1, 2-18:1) [mitochondrial membrane]. phosphatidyl-L-serine (1-16:1, 2-18:1) transport, ER membrane-mitochondrial membrane, no gene assigned.
- phosphatidyl-L-serine (1-18:0, 2-18:1) [endoplasmic reticulum membrane] ⇌ phosphatidyl-L-serine (1-18:0, 2-18:1) [mitochondrial membrane]. phosphatidyl-L-serine (1-18:0, 2-18:1) transport, ER membrane-mitochondrial membrane, no gene assigned.
- phosphatidyl-L-serine (1-18:1, 2-18:1) [endoplasmic reticulum membrane] ⇌ phosphatidyl-L-serine (1-18:1, 2-18:1) [mitochondrial membrane]. phosphatidyl-L-serine (1-18:1, 2-18:1) transport, ER membrane-mitochondrial membrane, no gene assigned.
- phosphatidylethanolamine (1-16:0, 2-16:1) [mitochondrial membrane] ⇌ phosphatidylethanolamine (1-16:0, 2-16:1) [endoplasmic reticulum membrane]. phosphatidylethanolamine (1-16:0, 2-16:1) transport, mitochondrial membrane-ER membrane, no gene assigned.
- phosphatidylethanolamine (1-16:0, 2-16:1) [endoplasmic reticulum membrane] → 0.689954 phosphatidylethanolamine backbone [endoplasmic reticulum membrane] + 0.256429 C16:0 chain [cytoplasm] + 0.254413 C16:1 chain [cytoplasm]. phosphatidylethanolamine (1-16:0, 2-16:1) [endoplasmic reticulum membrane] SLIME rxn, no gene assigned. pseudo-reaction part of the SLIMEr formalism (PR #112); units in mg/gDWh
- phosphatidylethanolamine backbone [endoplasmic reticulum membrane] ⇌ phosphatidylethanolamine backbone [cytoplasm]. phosphatidylethanolamine transport, ER membrane-cytoplasm, no gene assigned. pseudo-reaction part of the SLIMEr formalism (PR #112); units in mg/gDWh
- phosphatidylethanolamine (1-16:0, 2-16:1) [endoplasmic reticulum membrane] ⇌ phosphatidylethanolamine (1-16:0, 2-16:1) [lipid particle]. phosphatidylethanolamine (1-16:0, 2-16:1) transport, ER membrane-lipid particle, no gene assigned.
- phosphatidylethanolamine (1-16:0, 2-16:1) [Golgi membrane] ⇌ phosphatidylethanolamine (1-16:0, 2-16:1) [endoplasmic reticulum membrane]. phosphatidylethanolamine (1-16:0, 2-16:1) transport, Golgi membrane-ER membrane, no gene assigned.
- phosphatidylethanolamine (1-16:0, 2-16:1) [vacuolar membrane] ⇌ phosphatidylethanolamine (1-16:0, 2-16:1) [endoplasmic reticulum membrane]. phosphatidylethanolamine (1-16:0, 2-16:1) transport, vacuolar membrane-ER membrane, no gene assigned.
- phosphatidylethanolamine (1-16:0, 2-16:1) [endoplasmic reticulum membrane] ⇌ phosphatidylethanolamine (1-16:0, 2-16:1) [cell envelope]. phosphatidylethanolamine (1-16:0, 2-16:1) transport, ER membrane-cell envelope, no gene assigned.
- phosphatidylethanolamine (1-16:1, 2-16:1) [mitochondrial membrane] ⇌ phosphatidylethanolamine (1-16:1, 2-16:1) [endoplasmic reticulum membrane]. phosphatidylethanolamine (1-16:1, 2-16:1) transport, mitochondrial membrane-ER membrane, no gene assigned.
- phosphatidylethanolamine (1-16:1, 2-16:1) [endoplasmic reticulum membrane] → 0.687939 phosphatidylethanolamine backbone [endoplasmic reticulum membrane] + 0.508826 C16:1 chain [cytoplasm]. phosphatidylethanolamine (1-16:1, 2-16:1) [endoplasmic reticulum membrane] SLIME rxn, no gene assigned. pseudo-reaction part of the SLIMEr formalism (PR #112); units in mg/gDWh
- phosphatidylethanolamine (1-16:1, 2-16:1) [endoplasmic reticulum membrane] ⇌ phosphatidylethanolamine (1-16:1, 2-16:1) [lipid particle]. phosphatidylethanolamine (1-16:1, 2-16:1) transport, ER membrane-lipid particle, no gene assigned.
- phosphatidylethanolamine (1-16:1, 2-16:1) [Golgi membrane] ⇌ phosphatidylethanolamine (1-16:1, 2-16:1) [endoplasmic reticulum membrane]. phosphatidylethanolamine (1-16:1, 2-16:1) transport, Golgi membrane-ER membrane, no gene assigned.
- phosphatidylethanolamine (1-16:1, 2-16:1) [vacuolar membrane] ⇌ phosphatidylethanolamine (1-16:1, 2-16:1) [endoplasmic reticulum membrane]. phosphatidylethanolamine (1-16:1, 2-16:1) transport, vacuolar membrane-ER membrane, no gene assigned.
- phosphatidylethanolamine (1-16:1, 2-16:1) [endoplasmic reticulum membrane] ⇌ phosphatidylethanolamine (1-16:1, 2-16:1) [cell envelope]. phosphatidylethanolamine (1-16:1, 2-16:1) transport, ER membrane-cell envelope, no gene assigned.
- phosphatidylethanolamine (1-18:0, 2-16:1) [mitochondrial membrane] ⇌ phosphatidylethanolamine (1-18:0, 2-16:1) [endoplasmic reticulum membrane]. phosphatidylethanolamine (1-18:0, 2-16:1) transport, mitochondrial membrane-ER membrane, no gene assigned.
- phosphatidylethanolamine (1-18:0, 2-16:1) [endoplasmic reticulum membrane] → 0.718008 phosphatidylethanolamine backbone [endoplasmic reticulum membrane] + 0.254413 C16:1 chain [cytoplasm] + 0.284483 C18:0 chain [cytoplasm]. phosphatidylethanolamine (1-18:0, 2-16:1) [endoplasmic reticulum membrane] SLIME rxn, no gene assigned. pseudo-reaction part of the SLIMEr formalism (PR #112); units in mg/gDWh
- phosphatidylethanolamine (1-18:0, 2-16:1) [endoplasmic reticulum membrane] ⇌ phosphatidylethanolamine (1-18:0, 2-16:1) [lipid particle]. phosphatidylethanolamine (1-18:0, 2-16:1) transport, ER membrane-lipid particle, no gene assigned.
- phosphatidylethanolamine (1-18:0, 2-16:1) [Golgi membrane] ⇌ phosphatidylethanolamine (1-18:0, 2-16:1) [endoplasmic reticulum membrane]. phosphatidylethanolamine (1-18:0, 2-16:1) transport, Golgi membrane-ER membrane, no gene assigned.
- phosphatidylethanolamine (1-18:0, 2-16:1) [vacuolar membrane] ⇌ phosphatidylethanolamine (1-18:0, 2-16:1) [endoplasmic reticulum membrane]. phosphatidylethanolamine (1-18:0, 2-16:1) transport, vacuolar membrane-ER membrane, no gene assigned.
- phosphatidylethanolamine (1-18:0, 2-16:1) [endoplasmic reticulum membrane] ⇌ phosphatidylethanolamine (1-18:0, 2-16:1) [cell envelope]. phosphatidylethanolamine (1-18:0, 2-16:1) transport, ER membrane-cell envelope, no gene assigned.
- phosphatidylethanolamine (1-18:1, 2-16:1) [mitochondrial membrane] ⇌ phosphatidylethanolamine (1-18:1, 2-16:1) [endoplasmic reticulum membrane]. phosphatidylethanolamine (1-18:1, 2-16:1) transport, mitochondrial membrane-ER membrane, no gene assigned.
- phosphatidylethanolamine (1-18:1, 2-16:1) [endoplasmic reticulum membrane] → 0.715992 phosphatidylethanolamine backbone [endoplasmic reticulum membrane] + 0.254413 C16:1 chain [cytoplasm] + 0.282467 C18:1 chain [cytoplasm]. phosphatidylethanolamine (1-18:1, 2-16:1) [endoplasmic reticulum membrane] SLIME rxn, no gene assigned. pseudo-reaction part of the SLIMEr formalism (PR #112); units in mg/gDWh
- phosphatidylethanolamine (1-18:1, 2-16:1) [endoplasmic reticulum membrane] ⇌ phosphatidylethanolamine (1-18:1, 2-16:1) [lipid particle]. phosphatidylethanolamine (1-18:1, 2-16:1) transport, ER membrane-lipid particle, no gene assigned.
- phosphatidylethanolamine (1-18:1, 2-16:1) [Golgi membrane] ⇌ phosphatidylethanolamine (1-18:1, 2-16:1) [endoplasmic reticulum membrane]. phosphatidylethanolamine (1-18:1, 2-16:1) transport, Golgi membrane-ER membrane, no gene assigned.
- phosphatidylethanolamine (1-18:1, 2-16:1) [vacuolar membrane] ⇌ phosphatidylethanolamine (1-18:1, 2-16:1) [endoplasmic reticulum membrane]. phosphatidylethanolamine (1-18:1, 2-16:1) transport, vacuolar membrane-ER membrane, no gene assigned.
- phosphatidylethanolamine (1-18:1, 2-16:1) [endoplasmic reticulum membrane] ⇌ phosphatidylethanolamine (1-18:1, 2-16:1) [cell envelope]. phosphatidylethanolamine (1-18:1, 2-16:1) transport, ER membrane-cell envelope, no gene assigned.
- phosphatidylethanolamine (1-16:0, 2-18:1) [mitochondrial membrane] ⇌ phosphatidylethanolamine (1-16:0, 2-18:1) [endoplasmic reticulum membrane]. phosphatidylethanolamine (1-16:0, 2-18:1) transport, mitochondrial membrane-ER membrane, no gene assigned.
- phosphatidylethanolamine (1-16:0, 2-18:1) [endoplasmic reticulum membrane] → 0.718008 phosphatidylethanolamine backbone [endoplasmic reticulum membrane] + 0.256429 C16:0 chain [cytoplasm] + 0.282467 C18:1 chain [cytoplasm]. phosphatidylethanolamine (1-16:0, 2-18:1) [endoplasmic reticulum membrane] SLIME rxn, no gene assigned. pseudo-reaction part of the SLIMEr formalism (PR #112); units in mg/gDWh
- phosphatidylethanolamine (1-16:0, 2-18:1) [endoplasmic reticulum membrane] ⇌ phosphatidylethanolamine (1-16:0, 2-18:1) [lipid particle]. phosphatidylethanolamine (1-16:0, 2-18:1) transport, ER membrane-lipid particle, no gene assigned.
- phosphatidylethanolamine (1-16:0, 2-18:1) [Golgi membrane] ⇌ phosphatidylethanolamine (1-16:0, 2-18:1) [endoplasmic reticulum membrane]. phosphatidylethanolamine (1-16:0, 2-18:1) transport, Golgi membrane-ER membrane, no gene assigned.
- phosphatidylethanolamine (1-16:0, 2-18:1) [vacuolar membrane] ⇌ phosphatidylethanolamine (1-16:0, 2-18:1) [endoplasmic reticulum membrane]. phosphatidylethanolamine (1-16:0, 2-18:1) transport, vacuolar membrane-ER membrane, no gene assigned.
- phosphatidylethanolamine (1-16:0, 2-18:1) [endoplasmic reticulum membrane] ⇌ phosphatidylethanolamine (1-16:0, 2-18:1) [cell envelope]. phosphatidylethanolamine (1-16:0, 2-18:1) transport, ER membrane-cell envelope, no gene assigned.
- phosphatidylethanolamine (1-16:1, 2-18:1) [mitochondrial membrane] ⇌ phosphatidylethanolamine (1-16:1, 2-18:1) [endoplasmic reticulum membrane]. phosphatidylethanolamine (1-16:1, 2-18:1) transport, mitochondrial membrane-ER membrane, no gene assigned.
- phosphatidylethanolamine (1-16:1, 2-18:1) [endoplasmic reticulum membrane] → 0.715992 phosphatidylethanolamine backbone [endoplasmic reticulum membrane] + 0.254413 C16:1 chain [cytoplasm] + 0.282467 C18:1 chain [cytoplasm]. phosphatidylethanolamine (1-16:1, 2-18:1) [endoplasmic reticulum membrane] SLIME rxn, no gene assigned. pseudo-reaction part of the SLIMEr formalism (PR #112); units in mg/gDWh
- phosphatidylethanolamine (1-16:1, 2-18:1) [endoplasmic reticulum membrane] ⇌ phosphatidylethanolamine (1-16:1, 2-18:1) [lipid particle]. phosphatidylethanolamine (1-16:1, 2-18:1) transport, ER membrane-lipid particle, no gene assigned.
- phosphatidylethanolamine (1-16:1, 2-18:1) [Golgi membrane] ⇌ phosphatidylethanolamine (1-16:1, 2-18:1) [endoplasmic reticulum membrane]. phosphatidylethanolamine (1-16:1, 2-18:1) transport, Golgi membrane-ER membrane, no gene assigned.
- phosphatidylethanolamine (1-16:1, 2-18:1) [vacuolar membrane] ⇌ phosphatidylethanolamine (1-16:1, 2-18:1) [endoplasmic reticulum membrane]. phosphatidylethanolamine (1-16:1, 2-18:1) transport, vacuolar membrane-ER membrane, no gene assigned.
- phosphatidylethanolamine (1-16:1, 2-18:1) [endoplasmic reticulum membrane] ⇌ phosphatidylethanolamine (1-16:1, 2-18:1) [cell envelope]. phosphatidylethanolamine (1-16:1, 2-18:1) transport, ER membrane-cell envelope, no gene assigned.
- phosphatidylethanolamine (1-18:0, 2-18:1) [mitochondrial membrane] ⇌ phosphatidylethanolamine (1-18:0, 2-18:1) [endoplasmic reticulum membrane]. phosphatidylethanolamine (1-18:0, 2-18:1) transport, mitochondrial membrane-ER membrane, no gene assigned.
- phosphatidylethanolamine (1-18:0, 2-18:1) [endoplasmic reticulum membrane] → 0.746062 phosphatidylethanolamine backbone [endoplasmic reticulum membrane] + 0.284483 C18:0 chain [cytoplasm] + 0.282467 C18:1 chain [cytoplasm]. phosphatidylethanolamine (1-18:0, 2-18:1) [endoplasmic reticulum membrane] SLIME rxn, no gene assigned. pseudo-reaction part of the SLIMEr formalism (PR #112); units in mg/gDWh
- phosphatidylethanolamine (1-18:0, 2-18:1) [endoplasmic reticulum membrane] ⇌ phosphatidylethanolamine (1-18:0, 2-18:1) [lipid particle]. phosphatidylethanolamine (1-18:0, 2-18:1) transport, ER membrane-lipid particle, no gene assigned.
- phosphatidylethanolamine (1-18:0, 2-18:1) [Golgi membrane] ⇌ phosphatidylethanolamine (1-18:0, 2-18:1) [endoplasmic reticulum membrane]. phosphatidylethanolamine (1-18:0, 2-18:1) transport, Golgi membrane-ER membrane, no gene assigned.
- phosphatidylethanolamine (1-18:0, 2-18:1) [vacuolar membrane] ⇌ phosphatidylethanolamine (1-18:0, 2-18:1) [endoplasmic reticulum membrane]. phosphatidylethanolamine (1-18:0, 2-18:1) transport, vacuolar membrane-ER membrane, no gene assigned.
- phosphatidylethanolamine (1-18:0, 2-18:1) [endoplasmic reticulum membrane] ⇌ phosphatidylethanolamine (1-18:0, 2-18:1) [cell envelope]. phosphatidylethanolamine (1-18:0, 2-18:1) transport, ER membrane-cell envelope, no gene assigned.
- phosphatidylethanolamine (1-18:1, 2-18:1) [mitochondrial membrane] ⇌ phosphatidylethanolamine (1-18:1, 2-18:1) [endoplasmic reticulum membrane]. phosphatidylethanolamine (1-18:1, 2-18:1) transport, mitochondrial membrane-ER membrane, no gene assigned.
- phosphatidylethanolamine (1-18:1, 2-18:1) [endoplasmic reticulum membrane] → 0.744046 phosphatidylethanolamine backbone [endoplasmic reticulum membrane] + 0.564934 C18:1 chain [cytoplasm]. phosphatidylethanolamine (1-18:1, 2-18:1) [endoplasmic reticulum membrane] SLIME rxn, no gene assigned. pseudo-reaction part of the SLIMEr formalism (PR #112); units in mg/gDWh
- phosphatidylethanolamine (1-18:1, 2-18:1) [endoplasmic reticulum membrane] ⇌ phosphatidylethanolamine (1-18:1, 2-18:1) [lipid particle]. phosphatidylethanolamine (1-18:1, 2-18:1) transport, ER membrane-lipid particle, no gene assigned.
- phosphatidylethanolamine (1-18:1, 2-18:1) [Golgi membrane] ⇌ phosphatidylethanolamine (1-18:1, 2-18:1) [endoplasmic reticulum membrane]. phosphatidylethanolamine (1-18:1, 2-18:1) transport, Golgi membrane-ER membrane, no gene assigned.
- phosphatidylethanolamine (1-18:1, 2-18:1) [vacuolar membrane] ⇌ phosphatidylethanolamine (1-18:1, 2-18:1) [endoplasmic reticulum membrane]. phosphatidylethanolamine (1-18:1, 2-18:1) transport, vacuolar membrane-ER membrane, no gene assigned.
- phosphatidylethanolamine (1-18:1, 2-18:1) [endoplasmic reticulum membrane] ⇌ phosphatidylethanolamine (1-18:1, 2-18:1) [cell envelope]. phosphatidylethanolamine (1-18:1, 2-18:1) transport, ER membrane-cell envelope, no gene assigned.
- phosphatidyl-L-serine (1-16:0, 2-16:1) [endoplasmic reticulum membrane] ⇌ phosphatidyl-L-serine (1-16:0, 2-16:1) [Golgi membrane]. phosphatidyl-L-serine (1-16:0, 2-16:1) transport, ER membrane-Golgi membrane, no gene assigned.
- phosphatidyl-L-serine (1-16:1, 2-16:1) [endoplasmic reticulum membrane] ⇌ phosphatidyl-L-serine (1-16:1, 2-16:1) [Golgi membrane]. phosphatidyl-L-serine (1-16:1, 2-16:1) transport, ER membrane-Golgi membrane, no gene assigned.
- phosphatidyl-L-serine (1-18:0, 2-16:1) [endoplasmic reticulum membrane] ⇌ phosphatidyl-L-serine (1-18:0, 2-16:1) [Golgi membrane]. phosphatidyl-L-serine (1-18:0, 2-16:1) transport, ER membrane-Golgi membrane, no gene assigned.
- phosphatidyl-L-serine (1-18:1, 2-16:1) [endoplasmic reticulum membrane] ⇌ phosphatidyl-L-serine (1-18:1, 2-16:1) [Golgi membrane]. phosphatidyl-L-serine (1-18:1, 2-16:1) transport, ER membrane-Golgi membrane, no gene assigned.
- phosphatidyl-L-serine (1-16:0, 2-18:1) [endoplasmic reticulum membrane] ⇌ phosphatidyl-L-serine (1-16:0, 2-18:1) [Golgi membrane]. phosphatidyl-L-serine (1-16:0, 2-18:1) transport, ER membrane-Golgi membrane, no gene assigned.
- phosphatidyl-L-serine (1-16:1, 2-18:1) [endoplasmic reticulum membrane] ⇌ phosphatidyl-L-serine (1-16:1, 2-18:1) [Golgi membrane]. phosphatidyl-L-serine (1-16:1, 2-18:1) transport, ER membrane-Golgi membrane, no gene assigned.
- phosphatidyl-L-serine (1-18:0, 2-18:1) [endoplasmic reticulum membrane] ⇌ phosphatidyl-L-serine (1-18:0, 2-18:1) [Golgi membrane]. phosphatidyl-L-serine (1-18:0, 2-18:1) transport, ER membrane-Golgi membrane, no gene assigned.
- phosphatidyl-L-serine (1-18:1, 2-18:1) [endoplasmic reticulum membrane] ⇌ phosphatidyl-L-serine (1-18:1, 2-18:1) [Golgi membrane]. phosphatidyl-L-serine (1-18:1, 2-18:1) transport, ER membrane-Golgi membrane, no gene assigned.
- phosphatidyl-L-serine (1-16:0, 2-16:1) [endoplasmic reticulum membrane] ⇌ phosphatidyl-L-serine (1-16:0, 2-16:1) [vacuolar membrane]. phosphatidyl-L-serine (1-16:0, 2-16:1) transport, ER membrane-vacuolar membrane, no gene assigned.
- phosphatidyl-L-serine (1-16:1, 2-16:1) [endoplasmic reticulum membrane] ⇌ phosphatidyl-L-serine (1-16:1, 2-16:1) [vacuolar membrane]. phosphatidyl-L-serine (1-16:1, 2-16:1) transport, ER membrane-vacuolar membrane, no gene assigned.
- phosphatidyl-L-serine (1-18:0, 2-16:1) [endoplasmic reticulum membrane] ⇌ phosphatidyl-L-serine (1-18:0, 2-16:1) [vacuolar membrane]. phosphatidyl-L-serine (1-18:0, 2-16:1) transport, ER membrane-vacuolar membrane, no gene assigned.
- phosphatidyl-L-serine (1-18:1, 2-16:1) [endoplasmic reticulum membrane] ⇌ phosphatidyl-L-serine (1-18:1, 2-16:1) [vacuolar membrane]. phosphatidyl-L-serine (1-18:1, 2-16:1) transport, ER membrane-vacuolar membrane, no gene assigned.
- phosphatidyl-L-serine (1-16:0, 2-18:1) [endoplasmic reticulum membrane] ⇌ phosphatidyl-L-serine (1-16:0, 2-18:1) [vacuolar membrane]. phosphatidyl-L-serine (1-16:0, 2-18:1) transport, ER membrane-vacuolar membrane, no gene assigned.
- phosphatidyl-L-serine (1-16:1, 2-18:1) [endoplasmic reticulum membrane] ⇌ phosphatidyl-L-serine (1-16:1, 2-18:1) [vacuolar membrane]. phosphatidyl-L-serine (1-16:1, 2-18:1) transport, ER membrane-vacuolar membrane, no gene assigned.
- phosphatidyl-L-serine (1-18:0, 2-18:1) [endoplasmic reticulum membrane] ⇌ phosphatidyl-L-serine (1-18:0, 2-18:1) [vacuolar membrane]. phosphatidyl-L-serine (1-18:0, 2-18:1) transport, ER membrane-vacuolar membrane, no gene assigned.
- phosphatidyl-L-serine (1-18:1, 2-18:1) [endoplasmic reticulum membrane] ⇌ phosphatidyl-L-serine (1-18:1, 2-18:1) [vacuolar membrane]. phosphatidyl-L-serine (1-18:1, 2-18:1) transport, ER membrane-vacuolar membrane, no gene assigned.
- phosphatidylcholine (1-16:0, 2-16:1) [endoplasmic reticulum membrane] ⇌ phosphatidylcholine (1-16:0, 2-16:1) [cell envelope]. phosphatidylcholine (1-16:0, 2-16:1) transport, ER membrane-cell envelope, no gene assigned.
- phosphatidylcholine (1-16:1, 2-16:1) [endoplasmic reticulum membrane] ⇌ phosphatidylcholine (1-16:1, 2-16:1) [cell envelope]. phosphatidylcholine (1-16:1, 2-16:1) transport, ER membrane-cell envelope, no gene assigned.
- phosphatidylcholine (1-18:0, 2-16:1) [endoplasmic reticulum membrane] ⇌ phosphatidylcholine (1-18:0, 2-16:1) [cell envelope]. phosphatidylcholine (1-18:0, 2-16:1) transport, ER membrane-cell envelope, no gene assigned.
- phosphatidylcholine (1-18:1, 2-16:1) [endoplasmic reticulum membrane] ⇌ phosphatidylcholine (1-18:1, 2-16:1) [cell envelope]. phosphatidylcholine (1-18:1, 2-16:1) transport, ER membrane-cell envelope, no gene assigned.
- phosphatidylcholine (1-16:0, 2-18:1) [endoplasmic reticulum membrane] ⇌ phosphatidylcholine (1-16:0, 2-18:1) [cell envelope]. phosphatidylcholine (1-16:0, 2-18:1) transport, ER membrane-cell envelope, no gene assigned.
- phosphatidylcholine (1-16:1, 2-18:1) [endoplasmic reticulum membrane] ⇌ phosphatidylcholine (1-16:1, 2-18:1) [cell envelope]. phosphatidylcholine (1-16:1, 2-18:1) transport, ER membrane-cell envelope, no gene assigned.
- phosphatidylcholine (1-18:0, 2-18:1) [endoplasmic reticulum membrane] ⇌ phosphatidylcholine (1-18:0, 2-18:1) [cell envelope]. phosphatidylcholine (1-18:0, 2-18:1) transport, ER membrane-cell envelope, no gene assigned.
- phosphatidylcholine (1-18:1, 2-18:1) [endoplasmic reticulum membrane] ⇌ phosphatidylcholine (1-18:1, 2-18:1) [cell envelope]. phosphatidylcholine (1-18:1, 2-18:1) transport, ER membrane-cell envelope, no gene assigned.
- phosphatidyl-L-serine (1-16:0, 2-16:1) [endoplasmic reticulum membrane] ⇌ phosphatidyl-L-serine (1-16:0, 2-16:1) [cell envelope]. phosphatidyl-L-serine (1-16:0, 2-16:1) transport, ER membrane-cell envelope, no gene assigned.
- phosphatidyl-L-serine (1-16:1, 2-16:1) [endoplasmic reticulum membrane] ⇌ phosphatidyl-L-serine (1-16:1, 2-16:1) [cell envelope]. phosphatidyl-L-serine (1-16:1, 2-16:1) transport, ER membrane-cell envelope, no gene assigned.
- phosphatidyl-L-serine (1-18:0, 2-16:1) [endoplasmic reticulum membrane] ⇌ phosphatidyl-L-serine (1-18:0, 2-16:1) [cell envelope]. phosphatidyl-L-serine (1-18:0, 2-16:1) transport, ER membrane-cell envelope, no gene assigned.
- phosphatidyl-L-serine (1-18:1, 2-16:1) [endoplasmic reticulum membrane] ⇌ phosphatidyl-L-serine (1-18:1, 2-16:1) [cell envelope]. phosphatidyl-L-serine (1-18:1, 2-16:1) transport, ER membrane-cell envelope, no gene assigned.
- phosphatidyl-L-serine (1-16:0, 2-18:1) [endoplasmic reticulum membrane] ⇌ phosphatidyl-L-serine (1-16:0, 2-18:1) [cell envelope]. phosphatidyl-L-serine (1-16:0, 2-18:1) transport, ER membrane-cell envelope, no gene assigned.
- phosphatidyl-L-serine (1-16:1, 2-18:1) [endoplasmic reticulum membrane] ⇌ phosphatidyl-L-serine (1-16:1, 2-18:1) [cell envelope]. phosphatidyl-L-serine (1-16:1, 2-18:1) transport, ER membrane-cell envelope, no gene assigned.
- phosphatidyl-L-serine (1-18:0, 2-18:1) [endoplasmic reticulum membrane] ⇌ phosphatidyl-L-serine (1-18:0, 2-18:1) [cell envelope]. phosphatidyl-L-serine (1-18:0, 2-18:1) transport, ER membrane-cell envelope, no gene assigned.
- phosphatidyl-L-serine (1-18:1, 2-18:1) [endoplasmic reticulum membrane] ⇌ phosphatidyl-L-serine (1-18:1, 2-18:1) [cell envelope]. phosphatidyl-L-serine (1-18:1, 2-18:1) transport, ER membrane-cell envelope, no gene assigned.
- lignoceric acid [cell envelope] ⇌ lignoceric acid [endoplasmic reticulum membrane]. lignoceric acid transport, cell envelope-ER membrane, no gene assigned.
- lignoceric acid [endoplasmic reticulum membrane] ⇌ lignoceric acid [lipid particle]. lignoceric acid transport, ER membrane-lipid particle, no gene assigned.
- CoA + ATP + lignoceric acid ⇌ diphosphate + AMP + tetracosanoyl-CoA in the lipid particle. fatty-acid--CoA ligase (lignoceric acid), lipid particle, encoded by COBRAProtein49 [FAT1]. PMID 22345606.
- lignoceric acid [endoplasmic reticulum membrane] ⇌ lignoceric acid [endoplasmic reticulum]. lignoceric acid transport, ER membrane-ER, no gene assigned.
- cerotic acid [cell envelope] ⇌ cerotic acid [endoplasmic reticulum membrane]. cerotic acid transport, cell envelope-ER membrane, no gene assigned.
- cerotic acid [endoplasmic reticulum membrane] ⇌ cerotic acid [lipid particle]. cerotic acid transport, ER membrane-lipid particle, no gene assigned.
- CoA + ATP + cerotic acid ⇌ diphosphate + AMP + hexacosanoyl-CoA in the lipid particle. fatty-acid--CoA ligase (cerotic acid), lipid particle, encoded by COBRAProtein49 [FAT1]. PMID 22345606.
- cerotic acid [endoplasmic reticulum membrane] ⇌ cerotic acid [endoplasmic reticulum]. cerotic acid transport, ER membrane-ER, no gene assigned.
- phosphatidate (1-16:0, 2-16:1) [cell envelope] ⇌ phosphatidate (1-16:0, 2-16:1) [endoplasmic reticulum membrane]. phosphatidate (1-16:0, 2-16:1) transport, cell envelope-ER membrane, no gene assigned.
- phosphatidate (1-16:0, 2-16:1) [endoplasmic reticulum membrane] ⇌ phosphatidate (1-16:0, 2-16:1) [mitochondrial membrane]. phosphatidate (1-16:0, 2-16:1) transport, ER membrane-mitochondrial membrane, no gene assigned.
- phosphatidate (1-16:0, 2-16:1) [endoplasmic reticulum membrane] ⇌ phosphatidate (1-16:0, 2-16:1) [Golgi membrane]. phosphatidate (1-16:0, 2-16:1) transport, ER membrane-Golgi membrane, no gene assigned.
- phosphatidate (1-16:0, 2-16:1) + H2O → phosphate + diglyceride (1-16:0, 2-16:1) in the Golgi membrane. PA phosphatase (1-16:0, 2-16:1), Golgi membrane (EC 3.1.3.-, 3.1.3.4), encoded by COBRAProtein229 [LPP1]. PMID 22345606.
- phosphatidate (1-16:0, 2-16:1) + ATP ⇌ ADP + 1,2-diacylglycerol 3-diphosphate (1-16:0, 2-16:1) in the Golgi membrane. PA kinase (1-16:0, 2-16:1), Golgi membrane, no gene assigned.
- H2O + 1,2-diacylglycerol 3-diphosphate (1-16:0, 2-16:1) → phosphatidate (1-16:0, 2-16:1) + phosphate + H+ in the Golgi membrane. DGPP phosphatase (1-16:0, 2-16:1), Golgi membrane (EC 3.1.3.-, 3.1.3.4), encoded by COBRAProtein229 [LPP1]. PMID 22345606.
- phosphatidate (1-16:0, 2-16:1) [endoplasmic reticulum membrane] ⇌ phosphatidate (1-16:0, 2-16:1) [vacuolar membrane]. phosphatidate (1-16:0, 2-16:1) transport, ER membrane-vacuolar membrane, no gene assigned.
- phosphatidate (1-16:0, 2-16:1) + ATP ⇌ ADP + 1,2-diacylglycerol 3-diphosphate (1-16:0, 2-16:1) in the vacuolar membrane. PA kinase (1-16:0, 2-16:1), vacuolar membrane, no gene assigned.
- phosphatidate (1-16:0, 2-16:1) [endoplasmic reticulum membrane] → 0.64487 phosphatidate backbone [endoplasmic reticulum membrane] + 0.256429 C16:0 chain [cytoplasm] + 0.254413 C16:1 chain [cytoplasm]. phosphatidate (1-16:0, 2-16:1) [endoplasmic reticulum membrane] SLIME rxn, no gene assigned. pseudo-reaction part of the SLIMEr formalism (PR #112); units in mg/gDWh
- phosphatidate (1-16:1, 2-16:1) [cell envelope] ⇌ phosphatidate (1-16:1, 2-16:1) [endoplasmic reticulum membrane]. phosphatidate (1-16:1, 2-16:1) transport, cell envelope-ER membrane, no gene assigned.